AGORA2 Salmonella enterica subsp enterica serovar Enteritidis str 8b 1: Flavonoid, isoflavonoid, and polyphenol metabolism
Organism: Salmonella enterica subsp enterica serovar Enteritidis str 8b 1
22 reactions and 21 genes.

- S-Adenosyl-L-methionine + zymosterol <-> S-Adenosyl-L-homocysteine + Fecosterol + H+ in the cytosol. S-Adenosyl-L-methionine:zymosterol C-methyltransferase, encoded by SEEE8B1_RS35325 or WP_000816247.1.
- S-Adenosyl-L-methionine + Cycloartenol <-> 24-Methylenecycloartanol + S-Adenosyl-L-homocysteine + H+ in the cytosol. S-Adenosyl-L-methionine: Cycloartenol Methyltransferase, encoded by WP_000816247.1 or SEEE8B1_RS35325.
- Protein N6,N6-dimethyl-L-lysine + S-Adenosyl-L-methionine <-> Protein N6,N6,N6-trimethyl-L-lysine + S-Adenosyl-L-homocysteine in the cytosol. S-Adenosyl-L-methionine:cytochrome-c-L-lysine N6-methyltransferase, encoded by SEEE8B1_RS33685.
- S-Adenosyl-L-methionine + Calmodulin L-lysine <-> S-Adenosyl-L-homocysteine + Calmodulin N6-methyl-L-lysine + H+ in the cytosol. S-Adenosyl-L-methionine:calmodulin-L-lysine N6-methyltransferase, encoded by SEEE8B1_RS33685.
- 16-Methoxy-2,3-dihydro-3-hydroxytabersonine + S-Adenosyl-L-methionine <-> S-Adenosyl-L-homocysteine + Deacetoxyvindoline + H+ in the cytosol. S-adenosyl-L-methionine:16-methoxy-2,3-dihydro-3-hydroxytabersonine N-methyltransferase, encoded by SEEE8B1_RS38990 or WP_000805487.1.
- S-Adenosyl-L-methionine + Apigenin <-> Acacetin + S-Adenosyl-L-homocysteine + H+ in the cytosol. S-Adenosyl-L-methionine:5,7,4-trihydroxyflavone 4-O-methyltransferase, encoded by WP_000098879.1 or SEEE8B1_RS44210.
- Caffeoyl-CoA + Pelargonidin 3,5-di-beta-D-glucoside <-> CoA + H+ + Pelargonidin 3-glucoside 5-caffeoylglucoside in the cytosol. hydroxycinnamoyl-CoA:anthocyanidin 3,5-diglucoside 5-O-glucoside-6-O-hydroxycinnamoyltransferase, encoded by SEEE8B1_RS25570.
- Caffeoyl-CoA + Delphinidin 3,5-diglucoside <-> CoA + Delphinidin 3-glucoside 5-caffoyl-glucoside + H+ in the cytosol. hydroxycinnamoyl-CoA:anthocyanidin 3,5-diglucoside 5-O-glucoside-6-O-hydroxycinnamoyltransferase, encoded by SEEE8B1_RS25570.
- 4-coumaroyl-CoA(4-) + Pelargonidin 3,5-di-beta-D-glucoside <-> Pelargonidin 3-O-beta-D-glucoside 5-O-(6-coumaroyl-beta-D-glucoside) + CoA in the cytosol. hydroxycinnamoyl-CoA:anthocyanidin 3,5-diglucoside 5-O-glucoside-6-O-hydroxycinnamoyltransferase, encoded by SEEE8B1_RS25570.
- 4-coumaroyl-CoA(4-) + Delphinidin 3,5-diglucoside <-> Delphinidin 3-O-beta-D-glucoside 5-O-(6-coumaroyl-beta-D-glucoside) + CoA in the cytosol. hydroxycinnamoyl-CoA:anthocyanidin 3,5-diglucoside 5-O-glucoside-6-O-hydroxycinnamoyltransferase, encoded by SEEE8B1_RS25570.
- Caffeoyl-CoA + Cyanin <-> Cyanidin 3-glucoside 5-caffeoylglucoside + CoA + H+ in the cytosol. hydroxycinnamoyl-CoA:anthocyanidin 3,5-diglucoside 5-O-glucoside-6-O-hydroxycinnamoyltransferase, encoded by SEEE8B1_RS25570.
- 4-coumaroyl-CoA(4-) + Cyanin <-> Cyanidin 3-O-beta-D-glucoside 5-O-(6-coumaroyl-beta-D-glucoside) + CoA in the cytosol. hydroxycinnamoyl-CoA:anthocyanidin 3,5-diglucoside 5-O-glucoside-6-O-hydroxycinnamoyltransferase, encoded by SEEE8B1_RS25570.
- Kievitone hydrate <-> H2O + Kievitone in the cytosol. Kievitone-hydrate hydro-lyase, encoded by SEEE8B1_RS28070.
- 4-Methylumbelliferyl acetate + H2O <-> Acetate + H+ + Hymecromone in the cytosol. 4-Methylumbelliferyl-acetate acylhydrolase, encoded by WP_000801777.1 or SEEE8B1_RS31070.
- anthranilate + Malonyl-CoA <-> CoA + N-Malonylanthranilate in the cytosol. Malonyl-CoA:anthranilate N-malonyltransferase, encoded by WP_001186670.1 or SEEE8B1_RS39150.
- NAD+ + (R)-Mandelate <-> Benzoylformate + H+ + NADH in the cytosol. (R)-mandelate:NAD+ 2-oxidoreductase, encoded by SEEE8B1_RS29240 or WP_000799940.1 or WP_001289141.1.
- H2O + H+ + O2 + RCH2NH2 -> Aldehyde + Hydrogen peroxide + Ammonium in the cytosol. RCH2NH2:oxygen oxidoreductase(deaminating)(flavin-containing), encoded by WP_001094307.1.
- O2 + Quercetin <-> 2-Protocatechoylphloroglucinolcarboxylate + carbon monoxide in the cytosol. quercetin:oxygen 2,3-oxidoreductase (decyclizing), encoded by WP_000809969.1 or WP_000639789.1.
- H2O + NAD+ + (R)-(+)-Citronellal <-> Citronellate + 2 H+ + NADH in the cytosol. (R)-(+)-Citronellal:NAD+ Oxidoreductase, encoded by SEEE8B1_RS29240 or WP_000799940.1 or WP_001289141.1.
- H2O + NAD+ + (S)-3,7-Dimethyloct-6-enal <-> Citronellate + 2 H+ + NADH in the cytosol. (S)-(-)-Citronellal:NAD+ Oxidoreductase, encoded by SEEE8B1_RS29240 or WP_000799940.1 or WP_001289141.1.
- Violaxanthin <-> Neoxanthin in the cytosol. violaxanthin-neoxanthin isomerase (epoxide-opening), encoded by SEEE8B1_RS27070 or SEEE8B1_RS26620.
- 9-cis-Neoxanthin <-> 9-cis-Violaxanthin in the cytosol. violaxanthin-neoxanthin isomerase (epoxide-opening), encoded by SEEE8B1_RS26620 or SEEE8B1_RS27070.

Genes: SEEE8B1_RS35325, WP_000816247.1, SEEE8B1_RS33685, SEEE8B1_RS25570, SEEE8B1_RS28070, WP_000801777.1, SEEE8B1_RS31070, WP_001186670.1, SEEE8B1_RS39150, SEEE8B1_RS38990, WP_000805487.1, SEEE8B1_RS29240, WP_000799940.1, WP_001289141.1, WP_001094307.1, WP_000809969.1, WP_000639789.1, WP_000098879.1, SEEE8B1_RS44210, SEEE8B1_RS27070, SEEE8B1_RS26620